One subsystem of 887712.6 (emmamglass/PATHGENN), a genome-scale metabolic model of Chlamydia trachomatis L2c: 14 reactions and 12 genes.
The model file names no subsystems; reactions are grouped by the subsystem or pathway that their identifiers have in BiGG, VMH, KEGG or MetaCyc, so a group may be only a fragment of its pathway.
Gene identifiers with a prefix, such as ctr:CT_367, appear to be sequence matches in KEGG and can belong to other species.

- Shikimate + ATP <=> 3-phosphoshikimate + ADP + H+ in the cytosol. ATP:shikimate 3-phosphotransferase (EC 2.7.1.71), encoded by ctr:CT_367.
- Phosphoenolpyruvate + 3-phosphoshikimate => 5-O--1-Carboxyvinyl-3-phosphoshikimate + Phosphate in the cytosol. 3-Phosphoshikimate 1-Carboxyvinyltransferase (EC 2.5.1.19), encoded by ctrp:L11322_00380.
- 5-O--1-Carboxyvinyl-3-phosphoshikimate => Chorismate + Phosphate in the cytosol. Chorismate Synthase (EC 4.2.3.5), encoded by ctrp:L11322_00382.
- Chorismate => Prephenate in the cytosol. Chorismate Mutase (EC 5.4.99.5), no gene assigned.
- Prephenate + H+ => H2O + CO2 + Phenylpyruvate in the cytosol. Prephenate Dehydratase (EC 4.2.1.51, 4.2.1.91), encoded by kgy:EHF36_17235.
- Anthranilate + PRPP => PPi + H+ + N-5-phosphoribosyl-anthranilate in the cytosol. ANPRT (EC 2.4.2.18), encoded by daa:AKL17_1428.
- N-5-phosphoribosyl-anthranilate <=> 1-(2-carboxyphenylamino)-1-deoxyribulose 5-phosphate in the cytosol. Pra Isomerase (EC 5.3.1.24), encoded by cca:CCA_00565.
- Pretyrosine + H+ => H2O + CO2 + L-Phenylalanine in the cytosol. L-Arogenate hydro-lyase (decarboxylating) (EC 4.2.1.51, 4.2.1.91), encoded by kgy:EHF36_17235.
- NADP + Shikimate <=> NADPH + H+ + 3-Dehydroshikimate in the cytosol. Shikimate 5-Dehydrogenase (EC 1.1.1.25, 1.1.1.282), encoded by ctrp:L11322_00384 or ptp:RCA23_c30470.
- 5-Dehydroquinate <=> 3-Dehydroshikimate + H2O in the cytosol. 3-DEHYDROQUINATE-DEHYDRATASE-RXN (EC 4.2.1.10), encoded by ctrp:L11322_00384.
- Indoleglycerol phosphate <=> indol + Glyceraldehyde3-phosphate in the cytosol. (1S,2R)-1-C-(Indol-3-Yl)Glycerol 3-Phosphate D-Glyceraldehyde-3-Phosphate-Lyase (EC 4.1.2.8, 4.2.1.20), encoded by ctrp:L11322_00172 or ctr:CT_170.
- L-Serine + indol => H2O + L-Tryptophan in the cytosol. L-Serine hydro-lyase (adding indoleglycerol-phosphate) (EC 4.2.1.122, 4.2.1.20), encoded by ctrp:L11322_00172 or ctr:CT_170.
- H2O + Phosphoenolpyruvate + D-Erythrose4-phosphate => Phosphate + DAHP in the cytosol. Dahpsyn-Rxn.N (EC 2.5.1.54, 4.1.2.15), encoded by ctrp:L11322_00396.
- DAHP => 5-Dehydroquinate + Phosphate in the cytosol. 3-Dehydroquinate-Synthase-Rxn.D (EC 4.2.3.4), encoded by ctrp:L11322_00383.

Genes: cca:CCA_00565, ctr:CT_367, ctrp:L11322_00380, daa:AKL17_1428, ctrp:L11322_00383, ctrp:L11322_00382, kgy:EHF36_17235, ctrp:L11322_00384, ptp:RCA23_c30470, ctrp:L11322_00172, ctr:CT_170, ctrp:L11322_00396

Subsystem: Phenylalanine, tyrosine and tryptophan biosynthesis